unknown_taxon_SEED_model (opencobra/COBRA.papers): Purine metabolism
Organism: Achromobacter insuavis
55 reactions and 43 genes.
The model file names no subsystems; reactions are grouped by the subsystem or pathway that their identifiers have in BiGG, VMH, KEGG or MetaCyc, so a group may be only a fragment of its pathway.

1. guanosine 3 5 bisdiphosphate 3 diphosphohydrolase, EC 3.1.7.2
   H2O + Guanosine 3',5'-bis(diphosphate) => PPi + GDP  (cytosol_0)
   Genes: Achromobacter_insuavis_AXX_A__.RAST.CDS.4842

2. S ureidoglycolate amidohydrolase decarboxylating, EC 3.5.1.116, 3.5.3.19
   H2O + 2 H+ + Ureidoglycolate => CO2 + 2 NH3 + Glyoxalate  (cytosol_0)
   Genes: Achromobacter_insuavis_AXX_A__.RAST.CDS.1542

3. ATP:AMP phosphotransferase, EC 2.7.4.3
   ATP + AMP + H+ <=> 2 ADP  (cytosol_0)
   Genes: Achromobacter_insuavis_AXX_A__.RAST.CDS.6097

4. AMP phosphoribohydrolase, EC 3.2.2.4
   H2O + AMP <=> ribose-5-phosphate + Adenine  (cytosol_0)
   Genes: Achromobacter_insuavis_AXX_A__.RAST.CDS.4852

5. AMP diphosphate phospho D ribosyltransferase, EC 2.4.2.7, 2.4.2.8
   PRPP + Adenine => PPi + AMP + H+  (cytosol_0)
   Genes: Achromobacter_insuavis_AXX_A__.RAST.CDS.1734

6. Adenosine phosphate alpha D ribosyltransferase, EC 2.4.2.1
   Phosphate + Adenosine <=> Adenine + Ribose 1-phosphate  (cytosol_0)
   Genes: Achromobacter_insuavis_AXX_A__.RAST.CDS.4603

7. Deoxyadenosine:orthophosphate ribosyltransferase, EC 2.4.2.1
   Phosphate + Deoxyadenosine <=> Adenine + deoxyribose-1-phosphate  (cytosol_0)
   Genes: Achromobacter_insuavis_AXX_A__.RAST.CDS.4603

8. Deoxyguanosine:orthophosphate ribosyltransferase, EC 2.4.2.1, 2.4.2.4
   Phosphate + Deoxyguanosine <=> Guanine + deoxyribose-1-phosphate  (cytosol_0)
   Genes: Achromobacter_insuavis_AXX_A__.RAST.CDS.4603

9. guanosine phosphate alpha D ribosyltransferase, EC 2.4.2.1, 2.4.2.15
   Phosphate + Guanosine <=> Guanine + Ribose 1-phosphate  (cytosol_0)
   Genes: Achromobacter_insuavis_AXX_A__.RAST.CDS.4603

10. GMP diphosphate 5 phospho alpha D ribosyltransferase, EC 2.4.2.22, 2.4.2.7, 2.4.2.8
   PRPP + Guanine => PPi + H+ + GMP  (cytosol_0)
   Genes: Achromobacter_insuavis_AXX_A__.RAST.CDS.4061

11. Guanosine 5'-monophosphate phosphohydrolase, EC 3.1.3.5
   H2O + GMP => Phosphate + Guanosine  (cytosol_0)
   Genes: Achromobacter_insuavis_AXX_A__.RAST.CDS.4335 or Achromobacter_insuavis_AXX_A__.RAST.CDS.2422

12. ATP GMP phosphotransferase, EC 2.7.4.8
   ATP + H+ + GMP <=> ADP + GDP  (cytosol_0)
   Genes: Achromobacter_insuavis_AXX_A__.RAST.CDS.4844 or Achromobacter_insuavis_AXX_A__.RAST.CDS.781

13. inosine phosphate alpha D ribosyltransferase, EC 2.4.2.1, 2.4.2.15
   Phosphate + Inosine <=> HYXN + Ribose 1-phosphate  (cytosol_0)
   Genes: Achromobacter_insuavis_AXX_A__.RAST.CDS.4603

14. Deoxyinosine:orthophosphate ribosyltransferase, EC 2.4.2.1, 2.4.2.4
   Phosphate + Deoxyinosine <=> HYXN + deoxyribose-1-phosphate  (cytosol_0)
   Genes: Achromobacter_insuavis_AXX_A__.RAST.CDS.4603

15. Xanthosine:orthophosphate ribosyltransferase, EC 2.4.2.-, 2.4.2.1
   Phosphate + Xanthosine <=> XAN + Ribose 1-phosphate  (cytosol_0)
   Genes: Achromobacter_insuavis_AXX_A__.RAST.CDS.4603

16. XMP:pyrophosphate phosphoribosyltransferase, EC 2.4.2.22, 2.4.2.8
   PRPP + XAN => PPi + H+ + XMP  (cytosol_0)
   Genes: Achromobacter_insuavis_AXX_A__.RAST.CDS.4061

17. Xanthosine-5'-phosphate:L-glutamine amido-ligase (AMP-forming), EC 6.3.5.2
   H2O + ATP + L-Glutamine + XMP => PPi + AMP + L-Glutamate + 3 H+ + GMP  (cytosol_0)
   Genes: Achromobacter_insuavis_AXX_A__.RAST.CDS.4591 or Achromobacter_insuavis_AXX_A__.RAST.CDS.5647 or Achromobacter_insuavis_AXX_A__.RAST.CDS.5185

18. Xanthosine 5'-phosphate phosphohydrolase, EC 3.1.3.5
   H2O + XMP => Phosphate + Xanthosine  (cytosol_0)
   Genes: Achromobacter_insuavis_AXX_A__.RAST.CDS.2422 or Achromobacter_insuavis_AXX_A__.RAST.CDS.4335

19. IMP:NAD+ oxidoreductase, EC 1.1.1.205
   H2O + NAD + IMP <=> NADH + H+ + XMP  (cytosol_0)
   Genes: Achromobacter_insuavis_AXX_A__.RAST.CDS.5648 or Achromobacter_insuavis_AXX_A__.RAST.CDS.4082

20. 1-(5-Phospho-D-ribosyl)-5-amino-4-imidazolecarboxylate carboxy-lyase, EC 4.1.1.21
   H+ + 5'-Phosphoribosyl-4-carboxy-5-aminoimidazole => CO2 + AIR  (cytosol_0)
   Genes: (Achromobacter_insuavis_AXX_A__.RAST.CDS.760 and Achromobacter_insuavis_AXX_A__.RAST.CDS.761) or Achromobacter_insuavis_AXX_A__.RAST.CDS.760 or Achromobacter_insuavis_AXX_A__.RAST.CDS.761

21. 2 Formamido N1 5 phosphoribosylacetamidine cyclo ligase ADP forming, EC 6.3.3.1
   ATP + 5'-Phosphoribosylformylglycinamidine <=> ADP + Phosphate + H+ + AIR  (cytosol_0)
   Genes: Achromobacter_insuavis_AXX_A__.RAST.CDS.3084

22. 2'-Deoxyguanosine 5'-monophosphate phosphohydrolase, EC 3.1.3.5
   H2O + dGMP => Phosphate + Deoxyguanosine  (cytosol_0)
   Genes: Achromobacter_insuavis_AXX_A__.RAST.CDS.4335 or Achromobacter_insuavis_AXX_A__.RAST.CDS.2422

23. 2 Deoxyguanosine 5 triphosphate oxydized thioredoxin 2 oxidoreductase, EC 1.17.4.2
   GTP + trdrd => H2O + dGTP + trdox  (cytosol_0)
   Genes: Achromobacter_insuavis_AXX_A__.RAST.CDS.5349

24. ATP dGDP phosphotransferase, EC 2.7.4.6
   ATP + dGDP <=> ADP + dGTP  (cytosol_0)
   Genes: Achromobacter_insuavis_AXX_A__.RAST.CDS.4046

25. (S)-Ureidoglycolate:NADP+ oxidoreductase, EC 1.1.1.154
   NADP + Ureidoglycolate <=> NADPH + H+ + Oxalurate  (cytosol_0)
   Genes: Achromobacter_insuavis_AXX_A__.RAST.CDS.5727

26. (S)-Ureidoglycolate:NAD+ oxidoreductase, EC 1.1.1.154, 1.1.1.350
   NAD + Ureidoglycolate <=> NADH + H+ + Oxalurate  (cytosol_0)
   Genes: Achromobacter_insuavis_AXX_A__.RAST.CDS.5727

27. rxn04457
   5-Hydroxy-2-oxo-4-ureido-2,5-dihydro-1H-imidazole-5-carboxylate => CO2 + (R)-Allantoin  (cytosol_0)
   Genes: unknown gene

28. 5 phosphoribosylamine diphosphate phospho alpha D ribosyltransferase glutamate amidating, EC 2.4.2.14
   H2O + L-Glutamine + PRPP => PPi + L-Glutamate + H+ + 5-Phosphoribosylamine  (cytosol_0)
   Genes: Achromobacter_insuavis_AXX_A__.RAST.CDS.4554

29. 5-Phospho-D-ribosylamine:glycine ligase (ADP-forming), EC 6.3.4.13
   ATP + Glycine + 5-Phosphoribosylamine => ADP + Phosphate + H+ + GAR  (cytosol_0)
   Genes: Achromobacter_insuavis_AXX_A__.RAST.CDS.3987

30. 10 Formyltetrahydrofolate 5 phosphoribosylglycinamide formyltransferase, EC 2.1.2.2
   10-Formyltetrahydrofolate + GAR <=> H+ + Tetrahydrofolate + N-Formyl-GAR  (cytosol_0)
   Genes: Achromobacter_insuavis_AXX_A__.RAST.CDS.6035

31. 10 Formyltetrahydrofolate 5 phosphoribosyl 5 amino 4 imidazolecarboxamide formyltransferase, EC 2.1.2.3
   10-Formyltetrahydrofolate + AICAR <=> Tetrahydrofolate + FAICAR  (cytosol_0)
   Genes: Achromobacter_insuavis_AXX_A__.RAST.CDS.3190 and Achromobacter_insuavis_AXX_A__.RAST.CDS.3190

32. IMP 1,2-hydrolase (decyclizing), EC 2.1.2.3, 3.5.4.10
   H2O + IMP <=> FAICAR  (cytosol_0)
   Genes: Achromobacter_insuavis_AXX_A__.RAST.CDS.3190 and Achromobacter_insuavis_AXX_A__.RAST.CDS.3190

33. 5 Phosphoribosylformylglycinamide L glutamine amido ligase ADP forming, EC 6.3.5.3
   H2O + ATP + L-Glutamine + N-Formyl-GAR => ADP + Phosphate + L-Glutamate + H+ + 5'-Phosphoribosylformylglycinamidine  (cytosol_0)
   Genes: unknown gene and Achromobacter_insuavis_AXX_A__.RAST.CDS.5818 and Achromobacter_insuavis_AXX_A__.RAST.CDS.5818

34. ATP GDP phosphotransferase, EC 2.7.4.6
   ATP + GDP <=> ADP + GTP  (cytosol_0)
   Genes: Achromobacter_insuavis_AXX_A__.RAST.CDS.4046

35. Adenosine 5'-monophosphate phosphohydrolase, EC 3.1.3.5
   H2O + AMP => Phosphate + Adenosine  (cytosol_0)
   Genes: Achromobacter_insuavis_AXX_A__.RAST.CDS.2422 or Achromobacter_insuavis_AXX_A__.RAST.CDS.4335

36. Adenosine aminohydrolase, EC 3.5.4.4
   H2O + H+ + Adenosine => NH3 + Inosine  (cytosol_0)
   Genes: Achromobacter_insuavis_AXX_A__.RAST.CDS.6198

37. IMP:L-aspartate ligase (GDP-forming), EC 6.3.4.4
   GTP + L-Aspartate + IMP => Phosphate + GDP + 2 H+ + Adenylosuccinate  (cytosol_0)
   Genes: Achromobacter_insuavis_AXX_A__.RAST.CDS.4060

38. N6 1 2 dicarboxyethylAMP AMP lyase fumarate forming, EC 4.3.2.2
   Adenylosuccinate <=> AMP + Fumarate  (cytosol_0)
   Genes: Achromobacter_insuavis_AXX_A__.RAST.CDS.3859 or Achromobacter_insuavis_AXX_A__.RAST.CDS.1201

39. 1 5 Phosphoribosyl 5 amino 4 N succinocarboxamide imidazole AMP lyase, EC 4.3.2.2
   SAICAR <=> H+ + Fumarate + AICAR  (cytosol_0)
   Genes: Achromobacter_insuavis_AXX_A__.RAST.CDS.3859 or Achromobacter_insuavis_AXX_A__.RAST.CDS.1201

40. Inosine 5'-monophosphate phosphohydrolase, EC 3.1.3.5, 3.1.3.99
   H2O + IMP => Phosphate + Inosine  (cytosol_0)
   Genes: Achromobacter_insuavis_AXX_A__.RAST.CDS.2422 or Achromobacter_insuavis_AXX_A__.RAST.CDS.4335

41. P1 P4 bis5 adenosyl tetraphosphate nucleotidebisphosphohydrolase, EC 3.6.1.41
   H2O + AppppA => 2 ADP  (cytosol_0)
   Genes: Achromobacter_insuavis_AXX_A__.RAST.CDS.2748

42. ATP:(d)GMP phosphotransferase, EC 2.7.4.12, 2.7.4.8
   ATP + H+ + dGMP <=> ADP + dGDP  (cytosol_0)
   Genes: Achromobacter_insuavis_AXX_A__.RAST.CDS.781 or Achromobacter_insuavis_AXX_A__.RAST.CDS.4844

43. 1 5 Phosphoribosyl 5 amino 4 carboxyimidazole L aspartate ligase ADP forming, EC 6.3.2.6
   ATP + L-Aspartate + 5'-Phosphoribosyl-4-carboxy-5-aminoimidazole => ADP + Phosphate + H+ + SAICAR  (cytosol_0)
   Genes: Achromobacter_insuavis_AXX_A__.RAST.CDS.764

44. ATP IDP phosphotransferase, EC 2.7.4.6
   ATP + IDP <=> ADP + ITP  (cytosol_0)
   Genes: Achromobacter_insuavis_AXX_A__.RAST.CDS.4046

45. ADPribose ribophosphohydrolase, EC 3.6.1.-, 3.6.1.13, 3.6.1.21
   H2O + ADPribose => AMP + 2 H+ + ribose-5-phosphate  (cytosol_0)
   Genes: Achromobacter_insuavis_AXX_A__.RAST.CDS.6149

46. 2 Deoxyadenosine 5 diphosphate oxidized thioredoxin 2 oxidoreductase, EC 1.17.4.1
   ADP + trdrd => H2O + dADP + trdox  (cytosol_0)
   Genes: Achromobacter_insuavis_AXX_A__.RAST.CDS.2776 or Achromobacter_insuavis_AXX_A__.RAST.CDS.2777

47. ATP dAMP phosphotransferase, EC 2.7.4.11, 2.7.4.3
   ATP + H+ + dAMP <=> ADP + dADP  (cytosol_0)
   Genes: Achromobacter_insuavis_AXX_A__.RAST.CDS.6097

48. ATP dADP phosphotransferase, EC 2.7.4.6
   ATP + dADP <=> ADP + dATP  (cytosol_0)
   Genes: Achromobacter_insuavis_AXX_A__.RAST.CDS.4046

49. ATP:sulfate adenylyltransferase, EC 2.7.7.4
   ATP + Sulfate <=> PPi + APS  (cytosol_0)
   Genes: Achromobacter_insuavis_AXX_A__.RAST.CDS.3695 or Achromobacter_insuavis_AXX_A__.RAST.CDS.3696

50. ATP GTP 3 diphosphotransferase, EC 2.7.6.5
   ATP + GTP <=> AMP + 2 H+ + Guanosine 5'-triphosphate,3'-diphosphate  (cytosol_0)
   Genes: (Achromobacter_insuavis_AXX_A__.RAST.CDS.3499 or Achromobacter_insuavis_AXX_A__.RAST.CDS.3500) or Achromobacter_insuavis_AXX_A__.RAST.CDS.4842

51. ATP diphosphate lyase cyclizing 3 5 cyclic AMP forming, EC 4.6.1.1
   ATP => PPi + H+ + cAMP  (cytosol_0)
   Genes: (Achromobacter_insuavis_AXX_A__.RAST.CDS.1716 or Achromobacter_insuavis_AXX_A__.RAST.CDS.1296 or Achromobacter_insuavis_AXX_A__.RAST.CDS.4373) or (Achromobacter_insuavis_AXX_A__.RAST.CDS.1716 or Achromobacter_insuavis_AXX_A__.RAST.CDS.1296 or Achromobacter_insuavis_AXX_A__.RAST.CDS.4373)

52. 2'-Deoxyadenosine 5'-monophosphate phosphohydrolase, EC 3.1.3.5
   H2O + dAMP => Phosphate + Deoxyadenosine  (cytosol_0)
   Genes: Achromobacter_insuavis_AXX_A__.RAST.CDS.2422 or Achromobacter_insuavis_AXX_A__.RAST.CDS.4335

53. Deoxyadenosine aminohydrolase, EC 3.5.4.4
   H2O + H+ + Deoxyadenosine => NH3 + Deoxyinosine  (cytosol_0)
   Genes: Achromobacter_insuavis_AXX_A__.RAST.CDS.6198

54. 2 Deoxyguanosine 5 diphosphate oxidized thioredoxin 2 oxidoreductase, EC 1.17.4.1
   GDP + trdrd => H2O + dGDP + trdox  (cytosol_0)
   Genes: Achromobacter_insuavis_AXX_A__.RAST.CDS.2776 or Achromobacter_insuavis_AXX_A__.RAST.CDS.2777

55. 2 Deoxyadenosine 5 triphosphate oxydized thioredoxin 2 oxidoreductase, EC 1.17.4.2
   ATP + trdrd => H2O + dATP + trdox  (cytosol_0)
   Genes: Achromobacter_insuavis_AXX_A__.RAST.CDS.5349

Genes: Achromobacter_insuavis_AXX_A__.RAST.CDS.4603, Achromobacter_insuavis_AXX_A__.RAST.CDS.3859, Achromobacter_insuavis_AXX_A__.RAST.CDS.1201, Achromobacter_insuavis_AXX_A__.RAST.CDS.4842, Achromobacter_insuavis_AXX_A__.RAST.CDS.1542, Achromobacter_insuavis_AXX_A__.RAST.CDS.6097, Achromobacter_insuavis_AXX_A__.RAST.CDS.4335, Achromobacter_insuavis_AXX_A__.RAST.CDS.2422, Achromobacter_insuavis_AXX_A__.RAST.CDS.4852, Achromobacter_insuavis_AXX_A__.RAST.CDS.760, Achromobacter_insuavis_AXX_A__.RAST.CDS.761, Achromobacter_insuavis_AXX_A__.RAST.CDS.4591, Achromobacter_insuavis_AXX_A__.RAST.CDS.5647, Achromobacter_insuavis_AXX_A__.RAST.CDS.5185, Achromobacter_insuavis_AXX_A__.RAST.CDS.5349, Achromobacter_insuavis_AXX_A__.RAST.CDS.5727, Achromobacter_insuavis_AXX_A__.RAST.CDS.1734, Achromobacter_insuavis_AXX_A__.RAST.CDS.4554, Achromobacter_insuavis_AXX_A__.RAST.CDS.4046, Achromobacter_insuavis_AXX_A__.RAST.CDS.4060, Achromobacter_insuavis_AXX_A__.RAST.CDS.2748, Achromobacter_insuavis_AXX_A__.RAST.CDS.781, Achromobacter_insuavis_AXX_A__.RAST.CDS.4844, Achromobacter_insuavis_AXX_A__.RAST.CDS.4061, Achromobacter_insuavis_AXX_A__.RAST.CDS.764, Achromobacter_insuavis_AXX_A__.RAST.CDS.3190, Achromobacter_insuavis_AXX_A__.RAST.CDS.6149, Achromobacter_insuavis_AXX_A__.RAST.CDS.3987, Achromobacter_insuavis_AXX_A__.RAST.CDS.2776, Achromobacter_insuavis_AXX_A__.RAST.CDS.2777, Achromobacter_insuavis_AXX_A__.RAST.CDS.3695, Achromobacter_insuavis_AXX_A__.RAST.CDS.3696, Achromobacter_insuavis_AXX_A__.RAST.CDS.3499, Achromobacter_insuavis_AXX_A__.RAST.CDS.3500, Achromobacter_insuavis_AXX_A__.RAST.CDS.1716, Achromobacter_insuavis_AXX_A__.RAST.CDS.1296, Achromobacter_insuavis_AXX_A__.RAST.CDS.4373, Achromobacter_insuavis_AXX_A__.RAST.CDS.3084, Achromobacter_insuavis_AXX_A__.RAST.CDS.5648, Achromobacter_insuavis_AXX_A__.RAST.CDS.4082, Achromobacter_insuavis_AXX_A__.RAST.CDS.5818, Achromobacter_insuavis_AXX_A__.RAST.CDS.6035, Achromobacter_insuavis_AXX_A__.RAST.CDS.6198